Valine, leucine and isoleucine biosynthesis in Atopobium sp. UBA1382
Subsystem of 1946064.0 (lanl/friendlyNets), a genome-scale metabolic model of Atopobium sp. UBA1382. It holds 10 reactions and 8 genes.
The model file names no subsystems; reactions are grouped by the subsystem or pathway that their identifiers have in BiGG, VMH, KEGG or MetaCyc, so a group may be only a fragment of its pathway.

- H2O + Acetyl-CoA + 3-Methyl-2-oxobutanoate → 2-Isopropylmalate + CoA + H+ in the cytosol. acetyl-CoA:3-methyl-2-oxobutanoate C-acetyltransferase (thioester-hydrolysing, carboxymethyl-forming) (EC 2.3.3.13, 4.1.3.12), encoded by QUC02949.1.
- 2-Isopropylmalate ⇌ H2O + 2-Isopropylmaleate in the cytosol. 2-Isopropylmalate hydro-lyase (EC 4.2.1.33), encoded by (QUC02942.1 and QUC02943.1) or QUC02943.1 or QUC02942.1.
- 3-Isopropylmalate ⇌ 2-Isopropylmaleate + H2O in the cytosol. 3-Isopropylmalate hydro-lyase (EC 4.2.1.33), encoded by (QUC02942.1 and QUC02943.1) or QUC02943.1 or QUC02942.1.
- 2,3-Dihydroxy-3-methylvalerate + NADP ⇌ (R)-3-Hydroxy-3-methyl-2-oxopentanoate + NADPH + H+ in the cytosol. (R)-2,3-Dihydroxy-3-methylpentanoate:NADP+ oxidoreductase (isomerizing) (EC 1.1.1.86), encoded by QUC02948.1.
- NAD + 3-Isopropylmalate ⇌ 2-isopropyl-3-oxosuccinate + NADH + H+ in the cytosol. 3-Isopropylmalate:NAD+ oxidoreductase (EC 1.1.1.85), encoded by QUC02941.1.
- H+ + 2-isopropyl-3-oxosuccinate → CO2 + 4MOP in the cytosol. 2-Oxo-4-methyl-3-carboxypentanoate decarboxylation, no gene assigned.
- 2,3-Dihydroxy-3-methylvalerate → H2O + 3MOP in the cytosol. (R)-2,3-Dihydroxy-3-methylpentanoate hydro-lyase (EC 4.2.1.9), encoded by QUC02945.1 or QUC03221.1.
- NADH + CO2 + 2-Oxobutyrate ⇌ D-erythro-3-Methylmalate + NAD in the cytosol. (2R,3S)-3-methylmalate:NAD+ oxidoreductase (EC 1.1.1.85), encoded by QUC02941.1.
- NADP + 2,3-Dihydroxy-isovalerate ⇌ 2-Oxo-3-hydroxyisovalerate + NADPH + H+ in the cytosol. (R)-2,3-Dihydroxy-3-methylbutanoate:NADP+ oxidoreductase (isomerizing) (EC 1.1.1.86), encoded by QUC02948.1.
- Pyruvate + H+ + 2-Oxobutyrate → 2-Aceto-2-hydroxybutanoate + CO2 in the cytosol. pyruvate:2-oxobutanoate acetaldehydetransferase (decarboxylating) (EC 2.2.1.6), encoded by QUC02947.1.

Genes: QUC02949.1, QUC02948.1, QUC02942.1, QUC02943.1, QUC02941.1, QUC02945.1, QUC03221.1, QUC02947.1